One subsystem of AGORA2 Escherichia coli KTE195, a genome-scale metabolic model of Escherichia coli KTE195, version 2.01: 12 reactions and 22 genes.

reaction | equation | compartment | EC | gene rule | PMID
Alanyl Aminopeptidase (Cys-Gly) | L-cysteinylglycine + H2O => L-cysteine + Glycine | cytosol | 3.4.11.1, 3.4.11.2, 3.4.11.23, 3.4.13.-, 3.4.13.18 | (WP_001018194.1 or A151_RS19210) or A151_RS21040 or A151_RS07895 or A151_RS15530 or A151_RS18780 or A151_RS16025 or (WP_000133524.1 or A151_RS07290) or (A151_RS16025 or A151_RS20400) | -
Gamma-Glutamylcysteine Synthetase | ATP + L-cysteine + L-glutamate => ADP + gamma-L-Glutamyl-L-cysteine + H+ + phosphate | cytosol | 6.3.2.2 | WP_000611781.1 or A151_RS06660 | -
Glutathione Synthetase | ATP + gamma-L-Glutamyl-L-cysteine + Glycine => ADP + Reduced glutathione + H+ + phosphate | cytosol | 6.3.2.3 | A151_RS05305 or WP_000593260.1 | -
Glutathione: 15-HPETE oxidoreductase | 15(S)-HPETE(1-) + 2 Reduced glutathione <=> Oxidized glutathione + H2O + (15S)-15-Hydroxy-5,8,11-cis-13-trans-eicosatetraenoate | cytosol | - | A151_RS11550 or WP_001154199.1 | -
glutathione disulfide reductase | 2 Reduced glutathione + NADP+ <=> Oxidized glutathione + H+ + NADPH | cytosol | 1.8.1.7 | A151_RS01085 | -
Glutathione Peroxidase | 2 Reduced glutathione + Hydrogen peroxide => Oxidized glutathione + 2 H2O | cytosol | 1.11.1.9 | (A151_RS11550 or WP_001154199.1) or (WP_001154199.1 or A151_RS11550) | -
Glutathione:poly(4-glutamyl-cysteinyl)glycine 4-glutamylcysteinyltransferase | (gamma-Glutamylcysteine)n-glycine + Reduced glutathione <=> [Glu(-Cys)]n+1-Gly + Glycine | cytosol | - | WP_016238582.1 | -
5-Oxoproline Amidohydrolase (ATP-Hydrolysing) (Ir) | 5-oxoprolinate + ATP + 2 H2O => ADP + L-glutamate + H+ + phosphate | cytosol | 3.5.2.9 | A151_RS05350 or WP_000105562.1 | -
(5-Glutamyl)-peptide:amino-acid 5-glutamyltransferase | L-3-Cyanoalanine + L-glutamate + H+ <=> gamma-Glutamyl-beta-cyanoalanine + H2O | cytosol | 2.3.2.2 | A151_RS01385 | -
(5-Glutamyl)-peptide:amino-acid 5-glutamyltransferase | L-3-Cyanoalanine + L-glutamate + 2 H+ => gamma-Glutamyl-3-aminopropiononitrile + CO2 + H2O | cytosol | 2.3.2.2 | A151_RS01385 | -
Gamma-glutamyltransferase | L-cysteinylglycine + L-glutamate => Reduced glutathione + H2O | cytosol | 2.3.2.2 | A151_RS01385 | -
trypanothione:hydroperoxide oxidoreductase | N1,N8-Bis(glutathionyl)spermidine + Hydroperoxide <=> H2O + ROH + Trypanothione disulfide | cytosol | - | WP_001068682.1 | -

Genes: A151_RS01385, WP_001018194.1, A151_RS19210, A151_RS21040, A151_RS07895, A151_RS15530, A151_RS18780, A151_RS16025, WP_000133524.1, A151_RS07290, A151_RS20400, WP_000611781.1, A151_RS06660, A151_RS11550, WP_001154199.1, A151_RS01085, A151_RS05305, WP_000593260.1, A151_RS05350, WP_000105562.1, WP_016238582.1, WP_001068682.1

Subsystem: Glutathione metabolism